Pyrimidine metabolism in Succinivibrio dextrinosolvens DSM 3072
Subsystem of EMBL GEMs Succinivibrio dextrinosolvens DSM 3072, a genome-scale metabolic model of Succinivibrio dextrinosolvens DSM 3072. It holds 3 reactions and 3 genes.
The model file names no subsystems; reactions are grouped by the subsystem or pathway that their identifiers have in BiGG, VMH, KEGG or MetaCyc, so a group may be only a fragment of its pathway.

1. DCMP deaminase (DCMPDA), EC 3.5.4.12
   DCMP + H+ + H2O <=> DUMP + Ammonium  (cytosol)
   Genes: WP_078927700.1 or WP_078928917.1

2. ITP:cytidine 5'-phosphotransferase (ITCY), EC 2.7.1.48
   Cytidine + ITP => CMP + H+ + IDP  (cytosol)
   Genes: WP_078928632.1

3. Uridine kinase (ITP:Uridine) (URIK3), EC 2.7.1.48
   ITP + Uridine => H+ + IDP + UMP  (cytosol)
   Genes: WP_078928632.1